Pathway: Naphthalene degradation - Brucella abortus bv. 6 870
KEGG pathway babr00626
Organism: Brucella abortus bv. 6 870 (Prokaryotes > Bacteria > Alphaproteobacteria > Brucella)
Derived from the reference map by orthology, which does not show that the pathway is active here.
Class: Metabolism > Xenobiotics biodegradation and metabolism

[Reactions]
- 1-Hydroxymethylnaphthalene => 1-Naphthaldehyde. 1-Hydroxymethylnaphthalene + NAD+ <=> 1-Naphthaldehyde + NADH + H+ (R06917, EC 1.1.1.1). Catalysed by S-(hydroxymethyl)glutathione dehydrogenase / alcohol dehydrogenase: DO74_1735; alcohol dehydrogenase, propanol-preferring: DO74_1664, DO74_821.
- (2-Naphthyl)methanol => 2-Naphthaldehyde. (2-Naphthyl)methanol + NAD+ <=> 2-Naphthaldehyde + NADH + H+ (R06927, EC 1.1.1.1). Catalysed by S-(hydroxymethyl)glutathione dehydrogenase / alcohol dehydrogenase: DO74_1735; alcohol dehydrogenase, propanol-preferring: DO74_1664, DO74_821.
